Path2Models BMID000000141166: Aminobenzoate degradation
Organism: Helicobacter pylori (strain SJM180)
1 reaction and 1 gene.
The model assigns no subsystems; reactions are grouped by the KEGG pathway of their KEGG reaction, so a group may be only a fragment of its pathway. Arrows are two-way because the pipeline did not curate directions.

1. Acylamide aminohydrolase, EC 3.5.1.13, 3.5.1.4, 3.5.5.1
   H2O + benzamide <=> NH4(+) + benzoate  (intracellular)
   Genes: HPSJM_01585